Pantothenate and CoA biosynthesis in Clostridium sp. CL-2 (metagenomic species pangenome msp_1820)
Subsystem of Gut microbiome atlas model msp_1820, a genome-scale metabolic model of Clostridium sp. CL-2 (metagenomic species pangenome msp_1820). It holds 9 reactions.
The model file names no subsystems; reactions are grouped by the subsystem or pathway that their identifiers have in BiGG, VMH, KEGG or MetaCyc, so a group may be only a fragment of its pathway.

1. 2-Acetolactate pyruvate-lyase (carboxylating), EC 2.2.1.6, 4.1.3.18
   2 Pyruvate + H+ → CO2 + ALCTT  (cytosol)

2. ATP:pantothenate 4'-phosphotransferase, EC 2.7.1.33, 2.7.1.34
   ATP + Pantetheine → ADP + Phosphopantetheine  (cytosol)

3. ATP:pantetheine-4'-phosphate adenylyltransferase, EC 2.7.7.3
   ATP + Phosphopantetheine ⇌ PPi + Dephospho-CoA  (cytosol)

4. ATP:dephospho-CoA 3'-phosphotransferase, EC 2.7.1.24
   ATP + Dephospho-CoA → ADP + CoA  (cytosol)

5. ATP:pantothenate 4'-phosphotransferase, EC 2.7.1.33
   ATP + N-Pantothenoylcysteine ⇌ ADP + (R)-4'-Phosphopantothenoyl-L-cysteine  (cytosol)

6. N-[(R)-4'-Phosphopantothenoyl]-L-cysteine carboxy-lyase, EC 4.1.1.36
   H+ + (R)-4'-Phosphopantothenoyl-L-cysteine → CO2 + Phosphopantetheine  (cytosol)

7. CoA:apo-[acyl-carrier-protein] pantetheinephosphotransferase, EC 2.7.8.7
   CoA + apo-ACP → Adenosine 3-5-bisphosphate + ACP  (cytosol)

8. ATP:pantothenate 4'-phosphotransferase, EC 2.7.1.33
   ATP + PAN → ADP + 4-phosphopantothenate  (cytosol)

9. phosphopantothenate-cysteine ligase, EC 6.3.2.5
   CTP + L-Cysteine + 4-phosphopantothenate → PPi + CMP + (R)-4'-Phosphopantothenoyl-L-cysteine  (cytosol)